Cardiolipin Biosynthesis CL(a-13:0/i-12:0/i-15:0/i-21:0) (SMP0045433, PW046339)

Organism: Homo sapiens
Category: Disease

Summary
Cardiolipin (CL) is an important component of the inner mitochondrial membrane where it constitutes about 20% of the total lipid composition. It is essential for the optimal function of numerous enzymes that are involved in mitochondrial energy metabolism. (Wikipedia) Cardiolipin biosynthesis occurs mainly in the mitochondria, but there also exists an alternative synthesis route for CDP-diacylglycerol that takes place in the endoplasmic reticulum. This second route may supplement this pathway. All membrane-localized enzymes are coloured dark green in the image. First, dihydroxyacetone phosphate (or glycerone phosphate) from glycolysis is used by the cytosolic enzyme glycerol-3-phosphate dehydrogenase [NAD(+)] to synthesize sn-glycerol 3-phosphate. Second, the mitochondrial outer membrane enzyme glycerol-3-phosphate acyltransferase esterifies an acyl-group to the sn-1 position of sn-glycerol 3-phosphate to form 1-acyl-sn-glycerol 3-phosphate (lysophosphatidic acid or LPA). Third, the enzyme 1-acyl-sn-glycerol-3-phosphate acyltransferase converts LPA into phosphatidic acid (PA or 1,2-diacyl-sn-glycerol 3-phosphate) by esterifying an acyl-group to the sn-2 position of the glycerol backbone. PA is then transferred to the inner mitochondrial membrane to continue cardiolipin synthesis. Fourth, magnesium-dependent phosphatidate cytidylyltransferase catalyzes the conversion of PA into CDP-diacylglycerol. Fifth, CDP-diacylglycerol--glycerol-3-phosphate 3-phosphatidyltransferase synthesizes phosphatidylglycerophosphate (PGP). Sixth, phosphatidylglycerophosphatase and protein-tyrosine phosphatase dephosphorylates PGP to form phosphatidylglycerol (PG). Last, cardiolipin synthase catalyzes the synthesis of cardiolipin by transferring a phosphatidyl group from a second CDP-diacylglycerol to PG. It requires a divalent metal cation cofactor. Newly synthesized cardiolipins undergo remodeling, a process carried out by the enzyme tafazzin. A mutated tafazzin gene disrupts this post-synthetic remodeling and causes Barth syndrome (BTHS), an X-linked human disease (PMID: 16973164). BTHS patients seem to lack acyl specificity and consequently, many potential cardiolipin species can exist (PMID: 16226238).

Proteins
Phosphatidate cytidylyltransferase 2 (CDS2, O95674); Cardiolipin synthase (CRLS1, Q9UJA2); CDP-diacylglycerol--glycerol-3-phosphate 3-phosphatidyltransferase, mitochondrial (PGS1, Q32NB8); Glycerol-3-phosphate acyltransferase 1, mitochondrial (GPAM, Q9HCL2); Glycerol-3-phosphate dehydrogenase [NAD(+)], cytoplasmic (GPD1, P21695); Phosphatidylglycerophosphatase and protein-tyrosine phosphatase 1 (PTPMT1, Q8WUK0); 1-acyl-sn-glycerol-3-phosphate acyltransferase epsilon (AGPAT5, Q9NUQ2)

Metabolites
Anteisotridecanoyl-CoA; CDP-DG(a-13:0/i-12:0); CDP-DG(i-15:0/i-21:0); CL(a-13:0/i-12:0/i-15:0/i-21:0); Coenzyme A; Cytidine monophosphate; Cytidine triphosphate; Dihydroxyacetone phosphate; Glycerol 3-phosphate; Hydrogen Ion; Isododecanoyl-CoA; LPA(a-13:0/0:0); NAD; NADH; PA(a-13:0/i-12:0); PG(a-13:0/i-12:0); PGP(a-13:0/i-12:0); Phosphate; Pyrophosphate; Water

Steps
1. NADH + Dihydroxyacetone phosphate + Hydrogen Ion => NAD + Glycerol 3-phosphate; enzyme: Glycerol-3-phosphate dehydrogenase [NAD(+)], cytoplasmic (GPD1)
2. Anteisotridecanoyl-CoA + Glycerol 3-phosphate => Coenzyme A + LPA(a-13:0/0:0); enzyme: Glycerol-3-phosphate acyltransferase 1, mitochondrial (GPAM)
3. Isododecanoyl-CoA + LPA(a-13:0/0:0) => Coenzyme A + PA(a-13:0/i-12:0); enzyme: 1-acyl-sn-glycerol-3-phosphate acyltransferase epsilon (AGPAT5)
4. PA(a-13:0/i-12:0) + Cytidine triphosphate => CDP-DG(a-13:0/i-12:0) + Pyrophosphate; enzyme: Phosphatidate cytidylyltransferase 2 (CDS2); EC 2.7.7.41
5. CDP-DG(a-13:0/i-12:0) + Glycerol 3-phosphate => Cytidine monophosphate + PGP(a-13:0/i-12:0); enzyme: CDP-diacylglycerol--glycerol-3-phosphate 3-phosphatidyltransferase, mitochondrial (PGS1); EC 2.7.8.5
6. Water + PGP(a-13:0/i-12:0) => PG(a-13:0/i-12:0) + Phosphate; enzyme: Phosphatidylglycerophosphatase and protein-tyrosine phosphatase 1 (PTPMT1)
7. CDP-DG(i-15:0/i-21:0) + PG(a-13:0/i-12:0) => Cytidine monophosphate + CL(a-13:0/i-12:0/i-15:0/i-21:0); enzyme: Cardiolipin synthase (CRLS1)

Linked pathways
Glycolysis via Dihydroxyacetone phosphate

References
PMID 16678169, PMID 21173190, PMID 22409430, PMID 18238778, PMID 16460752, PMID 24549054, PMID 7772607, PMID 14702039, PMID 17974005